272944.4 (emmamglass/PATHGENN): Cysteine and methionine metabolism
Organism: Rickettsia conorii str. Malish 7
10 reactions and 11 genes.
The model file names no subsystems; reactions are grouped by the subsystem or pathway that their identifiers have in BiGG, VMH, KEGG or MetaCyc, so a group may be only a fragment of its pathway.
Identifiers like vei:Veis_4712 are KEGG genes, often of other species, which seem to stand in for this genome's matching genes.

reaction | equation | compartment | EC | gene rule | PMID
rxn27109_c: Serine Acetyltransferase | L-Serine + Acetyl-CoA <=> O-Acetyl-L-serine + CoA | cytosol | 2.3.1.30 | vei:Veis_4712 | -
rxn04934_c: (R)-2-hydroxyacid:NAD+ oxidoreductase | (2R)-3-Sulfolactate + NAD <=> NADH + H+ + 3-Sulfopyruvate | cytosol | 1.1.1.272, 1.1.1.337 | rco:RC0520 | -
rxn33740_c: L-Cysteate:2-oxoglutarate aminotransferase | L-Cysteate + 2-Oxoglutarate <=> 3-Sulfopyruvate + L-Glutamate | cytosol | 2.6.1.1 | rco:RC0120 | -
rxn32249_c: 2-keto-4-methylthiobutyrate transamination | 4-methylthio 2-oxobutyrate + L-Glutamate <=> 2-Oxoglutarate + L-Methionine | cytosol | 2.6.1.5, 2.6.1.57 | mdv:C5Q96_00430 | -
rxn33295_c: 3-Sulfino-L-Alanine:2-Oxoglutarate Aminotransferase | 3-Sulfinoalanine + 2-Oxoglutarate <=> 3-Sulfinopyruvate + L-Glutamate | cytosol | 2.6.1.1 | rco:RC0120 | -
rxn34671_c: CGT | Mercaptopyruvate + L-Glutamate <=> 2-Oxoglutarate + L-Cysteine | cytosol | 2.6.1.1, 2.6.1.3 | rco:RC0120 | -
rxn28979_c: Methionine Adenosyltransferase | L-Methionine + H2O + ATP => Phosphate + PPi + S-Adenosyl-L-methionine + H+ | cytosol | 2.5.1.6 | rpl:H375_7460 or rak:A1C_06040 or ras:RAS_13420 | -
rxn35283_c: DNA (cytosine-5-)-methyltransferase | DNA cytosine + S-Adenosyl-L-methionine <=> DNA 5-methylcytosine + S-Adenosyl-homocysteine + H+ | cytosol | 2.1.1.37 | ank:AnaeK_3948 or rbo:A1I_07745 | -
rxn33400_c: ADENOSYLHOMOCYSTEINASE-RXN | H2O + S-Adenosyl-homocysteine <=> Homocysteine + Adenosine | cytosol | 3.3.1.1 | stl:stu0293 | -
rxn35345_c: 5-Methyltetrahydrofolate:L-homocysteine S-methyltransferase | 5-Methyltetrahydrofolate + Homocysteine <=> L-Methionine + Tetrahydrofolate | cytosol | 2.1.1.13 | daa:AKL17_2636 | -

Genes: rpl:H375_7460, rak:A1C_06040, ras:RAS_13420, mdv:C5Q96_00430, ank:AnaeK_3948, rbo:A1I_07745, stl:stu0293, vei:Veis_4712, rco:RC0120, rco:RC0520, daa:AKL17_2636